Reactions with no subsystem in Ehrlichia chaffeensis str. Saint Vincent
Subsystem of 1249655.3 (emmamglass/PATHGENN), a genome-scale metabolic model of Ehrlichia chaffeensis str. Saint Vincent. It holds 80 reactions and 35 genes.
Gene identifiers with a prefix, such as ech:ECH_0773, appear to be sequence matches in KEGG and can belong to other species.

reaction | equation | compartment | EC | gene rule | PMID
Pled | 2 GTP ⇌ cdiGMP + 2 PPi + 2 H+ | cytosol | 2.7.7.65 | ech:ECH_0773 or pht:BLM14_10260 | -
Dihydrolipoamide Dehydrogenase | Dihydrolipoamide + NAD ⇌ NADH + H+ + Lipoamide | cytosol | 1.8.1.4 | ech:ECH_0509 or ech:ECH_0992 | -
PYRUVATEDECARB-RXN | Lipoamide + Pyruvate + H+ → S-Acetyldihydrolipoamide + CO2 | cytosol | 1.2.4.1 | ech:ECH_0220 or echa:ECHHL_0923 | -
3-Methyl-2-Oxobutanoate:Lipoamide Oxidoreductase(Decarboxylating And Acceptor-2-Methylpropanoylating) | 3-Methyl-2-oxobutanoate + H+ + Lipoamide → S-(2-Methylpropionyl)-dihydrolipoamide + CO2 | cytosol | 1.2.4.4 | phm:PSMK_10410 | -
2-oxoisovalerate dehydrogenase, putative / 3-methyl-2-oxobutanoate dehydrogenase, putative / branched-chain alpha-keto acid dehydrogenase E1 alpha subunit, putative | 2-Oxo-3-methylvalerate + H+ + Lipoamide ⇌ S-(2-Methylbutanoyl)-dihydrolipoamide + CO2 | cytosol | 1.2.4.4 | phm:PSMK_10410 | -
Cytochrome C Oxidase | O2 + 4 Cytochrome c2+ + 4 H+ ⇌ 4 Cytochrome c3+ + 2 H2O | cytosol | 1.7.2.1, 1.9.3.1 | ech:ECH_0029 or bgp:BGL_1c33450 or adn:Alide_3614 or rhj:HZY79_01585 or echj:ECHJAX_0162 or ech:ECH_1003 | -
Protein N6 Octanoyl Lysine Sulfur Sulfurtransferase | 2 S + Protein N6-(octanoyl)lysine + S-Adenosyl-L-methionine ⇌ L-Methionine + 5'-Deoxyadenosine + Protein N6-(lipoyl)lysine + H+ | cytosol | - | ech:ECH_0490 | -
Protein biosynthesis | 0.5 L-Leucine + 0.5 L-Alanine + 0.25 L-Arginine + 0.5 L-Asparagine + 0.5 L-Aspartate + 0.05 L-Cysteine + 0.25 L-Glutamine + 0.5 L-Glutamate + 0.5 Glycine + 0.05 L-Histidine + 0.5 L-Isoleucine + 0.5 L-Lysine + 0.25 L-Methionine + 0.5 L-Phenylalanine + 0.25 L-Proline + 0.5 L-Serine + 0.5 L-Threonine + 0.05 L-Tryptophan + 0.25 L-Tyrosine + 0.5 L-Valine + H2O + 20 ATP → Protein biosynthesis + 20 ADP + 20 Phosphate | cytosol | - | - | -
Biomass Reaction | 0.4 Protein biosynthesis + 0.15 RNA transcription + 0.05 DNA replication + 0.05 Lipid + 0.2 Cofactor Pool + 20 H2O + 20 ATP → Biomass + 20 ADP + 20 Phosphate | cytosol | - | - | -
Monocarboxylic acid amide amidohydrolase | Monocarboxylic acid amide + H2O ⇌ Carboxylic acid + NH3 | cytosol | 3.5.1.4 | lagg:B0E33_10030 | -
[enzyme]-S-sulfanylcysteine:tRNA-uridine sulfurtransferase(ATP-hydrolysing) | tRNA uridine + C15812 + ATP ⇌ tRNA containing s2U + C15811 + PPi + AMP | cytosol | 2.8.1.4 | ech:ECH_0872 or rxy:Rxyl_1354 | -
1.3.1.10-RXN | Acyl-[acyl-carrier protein] + NADP ⇌ trans-2,3-Dehydroacyl-[acyl-carrier protein] + NADPH + H+ | cytosol | 1.3.1.10, 1.3.1.104, 1.3.1.39 | echa:ECHHL_0720 | -
ATP:N-acetyl-D-glucosamine 1-phosphotransferase | N-Acetyl-beta-D-glucosamine + ATP ⇌ 2-acetamido-2-deoxy-1-O-phosphonato-alpha-D-glucopyranose + ADP + H+ | cytosol | 2.7.1.162 | metg:HT051_00430 | -
ATP:adenylylsulfate 3'-phosphotransferase | ATP + Adenylylselenate ⇌ 3'-Phosphoadenylylselenate + ADP + H+ | cytosol | 2.7.1.25 | star:G3545_22785 or rpe:RPE_1761 or cdq:BOQ54_18705 | -
tRNA-guanine:queuine tRNA-ribosyltransferase | Base Q + tRNA guanine ⇌ tRNA queuine + Guanine | cytosol | 2.4.2.29 | ech:ECH_0445 | -
Nicotinate Nucleotide Pyrophosphate Phosphoribosyltransferase Carboxylating | 3 Quinolinate + H+ + 5 PRPP → 13 CO + 6 PPi + 3 Nicotinate ribonucleotide | cytosol | - | ech:ECH_0026 | -
CTP:tRNA cytidylyltransferase | tRNA with a 3' cytidine + CTP ⇌ tRNA with a 3' CC + PPi + H+ | cytosol | 2.7.7.72 | mes:Meso_2176 | -
ATP:tRNA adenylyltransferase | tRNA with a 3' CC + ATP ⇌ tRNA with a 3' CCA end + PPi + H+ | cytosol | 2.7.7.72 | mes:Meso_2176 | -
(FeFe)-hydrogenase | 2 Reducedferredoxin + 2 H+ ⇌ 2 Oxidizedferredoxin + H2 | cytosol | 1.12.7.2, 1.12.99.- | atm:ANT_22050 or emi:Emin_1130 | -
3'(2'),5'-BISPHOSPHATE-NUCLEOTIDASE-RXN | H2O + Adenosine 3-5-bisphosphate → Phosphate + AMP | cytosol | 3.1.3.7 | dal:Dalk_2742 | -
dTDPglucose 4-epimerase | dTDPglucose ⇌ dTDP-galactose | cytosol | 5.1.3.2 | noh:G5V57_01460 | -
Plastoquinol:oxidized-plastocyanin oxidoreductase | Plastoquinol-9 + 2 Oxidized plastocyanin ⇌ Plastoquinone A + 2 Reduced plastocyanin + 2 H+ | cytosol | 1.10.9.1 | dai:Desaci_0892 | -
Plastoquinol:oxidized-plastocyanin oxidoreductase | Plastoquinol-1 + 2 Oxidized plastocyanin ⇌ Plastoquinone-1 + 2 H+ + 2 Reduced plastocyanin | cytosol | 1.10.9.1 | dai:Desaci_0892 | -
Atp:L-Selenomethione S-Adenosyltransferase | H2O + ATP + Selenomethionine ⇌ Se-Adenosylselenomethionine + Phosphate + PPi + H+ | cytosol | 2.5.1.6 | ech:ECH_0018 | -
Aconitate Hydratase, Glyoxysome | Citrate ⇌ Isocitrate | cytosol | 4.2.1.3 | ech:ECH_1031 | -
NADH:(quinone-acceptor) oxidoreductase | Vitamin K + NADH + H+ ⇌ Reduced Vitamin K + NAD | cytosol | 1.6.5.2 | dat:HRM2_16600 | -
O3-Acetyl-L-serine acetate-lyase (adding hydrogen sulfide) | H2S2O3 + O-Acetyl-L-serine + trdrd ⇌ Sulfite + Acetate + H+ + L-Cysteine + trdox | cytosol | 2.5.1.47, 2.5.1.49 | thap:FNC98_15825 | -
thiazole phosphate synthesis | ATP + L-Tyrosine + L-Cysteine + 1-deoxy-D-xylulose5-phosphate → 4-Hydroxy-benzylalcohol + H2O + CO2 + PPi + AMP + L-Alanine + 2 H+ + 4-Methyl-5--2-phosphoethyl-thiazole | cytosol | - | - | -
4-hydroxy-benzyl-alcohol dehydrogenase | 4-Hydroxy-benzylalcohol + NAD → NADH + H+ + p-Hydroxybenzaldehyde | cytosol | - | - | -
4-(phosphonooxy)threonine:NAD oxidoreductase | NAD + 4-(Phosphonooxy)-threonine → NADH + CO2 + 3-Amino-2-oxopropyl phosphate | cytosol | 1.1.1.262 | rhj:HZY79_12550 | -
DNA replication | dATP + 0.5 dCTP + TTP + 0.5 dGTP + 4 ATP + H2O → DNA replication + 4 ADP + 4 Phosphate + PPi | cytosol | - | - | -
RNA transcription | 0.5 CTP + 0.5 UTP + 2 ATP + 0.5 GTP + H2O → RNA transcription + 2 ADP + 2 Phosphate + PPi | cytosol | - | - | -
L-Aspartate:ammonia ligase (ADP-forming) | ATP + NH3 + L-Aspartate → L-Asparagine + ADP + Phosphate + H+ | cytosol | 6.3.1.4 | - | -
Sulfite Oxidase | Sulfate + H+ → 0.5 O2 + Sulfite | cytosol | 1.8.3.1 | - | -
D-fructose 6-phosphate phosphatase | H2O + D-fructose-6-phosphate → Phosphate + D-Fructose | cytosol | - | - | -
Succinate dehydrogenase (ubiquinone) | Succinate → 2 H+ + Fumarate | cytosol | 1.3.5.1 | - | -
RXN0-902 | H2O + HYXN → 2 H+ + XAN | cytosol | - | - | -
ribose 5-phosphate phosphatase | H2O + alpha-D-Ribose 5-phosphate → Phosphate + D-Ribose | cytosol | - | - | -
nicotinamide riboside kinase | D-Ribose + Nicotinamide + ATP → H2O + ADP + Nicotinamide ribonucleotide | cytosol | - | - | -
Cofactor Pool | 0.005 Mn2+ + 0.005 Ca2+ + 0.005 K+ + 0.005 BIOT + 0.005 PAN + 0.005 Pyridoxol + 0.005 Folate + 0.005 Nicotinamide + 0.005 ABEE + 0.005 Riboflavin + 0.005 Thiamin + 0.005 Co2+ + 0.005 Mg + 0.005 Na+ + 0.005 Fe2+ + 0.005 Cl- + 0.005 Acetyl-CoA + 0.0005 CoA + 0.0005 FAD + 0.005 NAD + 0.005 NADH + 0.005 NADP + 0.005 NADPH + 0.005 ATP + 0.005 ADP + 0.5 Phosphate + 0.005 PPi + 0.005 GTP + 0.005 GDP → Cofactor Pool | cytosol | - | - | -
phosphoribosylaminoimidazole carboxylase (ATP-dependent) | H2O + ATP + CO2 + AIR → ADP + Phosphate + 2 H+ + 5'-Phosphoribosyl-4-carboxy-5-aminoimidazole | cytosol | - | - | -
Polyphosphate Kinase | ATP + PPi → Triphosphate + ADP | cytosol | 2.7.4.1 | - | -
Hexokinase-1 | ATP + beta-D-Glucose → ADP + H+ + D-glucose-6-phosphate | cytosol | - | - | -
2-Methylpropanoyl-CoA CoA-carbonylmutase | Isobutyryl-CoA → Butyryl-CoA | cytosol | 5.4.99.13 | - | -
Hydrogen selenide:NADP+ oxidoreductase | 3 H2O + 3 NADPH + Selenide → 3 NADP + 10 H+ + Selenite | cytosol | 1.8.1.2 | - | -
FA_Synth | H2O + 7 ATP + 14 NADPH + 8 Acetyl-CoA + 6 H+ → 14 NADP + 7 ADP + 7 Phosphate + 8 CoA + Palmitate | cytosol | - | - | -
Palmitate-[Acyl-Carrier-Protein] Ligase | Palmitate + ATP + ACP → Palmitoyl-ACP + PPi + AMP + 2 H+ | cytosol | 6.2.1.20 | - | -
glycerol-3-phosphate acyltransferase (C16:0) | 2 H+ + Glycerol-3-phosphate + Palmitoyl-ACP → ACP + 1-hexadecanoyl-sn-glycerol 3-phosphate | cytosol | 2.3.1.15 | - | -
palmitoyl-1-acylglycerol-3-phosphate O-acyltransferase | Palmitoyl-CoA + 1-hexadecanoyl-sn-glycerol 3-phosphate → 1,2-dihexadecanoyl-sn-glycerol 3-phosphate + CoA | cytosol | 2.3.1.51 | - | -
Phosphatidate phosphatase (n-C16:0) | H2O + 1,2-dihexadecanoyl-sn-glycerol 3-phosphate → 1,2-Diacyl-sn-glycerol dihexadecanoyl + Phosphate + H+ | cytosol | 3.1.3.4 | - | -
palmitoyl-UDP-glucosyltransferase (monoglucosyl) | UDP-glucose + 1,2-Diacyl-sn-glycerol dihexadecanoyl → UDP + Monoglucosyl-1,2 dipalmitoylglycerol | cytosol | - | - | -
Lipid composition | 0.005 Phosphatidylglycerophosphate dihexadecanoyl + 0.005 Phosphatidylglycerol dioctadecanoyl + 0.005 Diglucosyl-1,2 dipalmitoylglycerol + 0.005 Diglucosyl-1,2 dimyristoylglycerol + 0.005 Monoglucosyl-1,2 dipalmitoylglycerol + 0.005 Monoglucosyl-1,2 dimyristoylglycerol + 0.005 Phosphatidylglycerophosphate ditetradecanoyl → Lipid | cytosol | - | - | -
palmitoyl-UDP-glucosyltransferase (diglucosyl) | UDP-glucose + Monoglucosyl-1,2 dipalmitoylglycerol → UDP + Diglucosyl-1,2 dipalmitoylglycerol | cytosol | - | - | -
CDP-diacylglycerol synthetase (n-C16:0) | CTP + 1,2-dihexadecanoyl-sn-glycerol 3-phosphate → CDP-1,2-dihexadecanoylglycerol + PPi + H+ | cytosol | 2.7.7.41 | - | -
Phosphatidylglycerol synthase (n-C16:0) | Glycerol-3-phosphate + CDP-1,2-dihexadecanoylglycerol → CMP + Phosphatidylglycerophosphate dihexadecanoyl | cytosol | 2.7.8.5 | - | -
fatty-acyl-ACP synthase (n-C18:0ACP), mitochondrial | 2 NADPH + 2 H+ + Malonyl-acyl-carrierprotein- + Palmitoyl-ACP → H2O + 2 NADP + CO2 + ACP + Octadecanoyl-ACP | cytosol | - | - | -
glycerol-3-phosphate acyltransferase (C18:0) | Octadecanoyl-ACP + H+ + Glycerol-3-phosphate → 1-octadecanoyl-sn-glycerol 3-phosphate + ACP | cytosol | 2.3.1.15 | - | -
1-octadecanoyl-sn-glycerol 3-phosphate O-acyltransferase (n-C18:0) | 1-octadecanoyl-sn-glycerol 3-phosphate + 2 H+ + Octadecanoyl-ACP → 1,2-dioctadecanoyl-sn-glycerol 3-phosphate + ACP | cytosol | 2.3.1.51 | - | -
CDP-diacylglycerol synthetase (n-C18:0) | 1,2-dioctadecanoyl-sn-glycerol 3-phosphate + CTP → CDP-1,2-dioctadecanoylglycerol + PPi + H+ | cytosol | 2.7.7.41 | - | -
Phosphatidylglycerol synthase (n-C18:0) | Glycerol-3-phosphate + CDP-1,2-dioctadecanoylglycerol → Phosphatidylglycerophosphate dioctadecanoyl + CMP | cytosol | 2.7.8.5 | - | -
phosphatidylglycerol phosphate phosphatase (n-C18:0) | H2O + Phosphatidylglycerophosphate dioctadecanoyl → Phosphate + H+ + Phosphatidylglycerol dioctadecanoyl | cytosol | 3.1.3.27 | - | -
4-amino-2-methyl-5-phosphomethylpyrimidine synthetase | H2O + AIR → 2 Formate + 4 H+ + 4-Amino-5-phosphomethyl-2-methylpyrimidine | cytosol | - | - | -
5-Formyltetrahydrofolate:10-Formyltetrahydrofolate isomerase | ADP + Phosphate + H+ + 10-Formyltetrahydrofolate → 5-Formyltetrahydrofolate + H2O + ATP | cytosol | - | - | -
glycerol-3-phosphate acyltransferase (C14:0) | Glycerol-3-phosphate + Myristoyl-ACP → ACP + 1-tetradecanoyl-sn-glycerol 3-phosphate | cytosol | 2.3.1.15 | - | -
1-tetradecanoyl-sn-glycerol 3-phosphate O-acyltransferase (n-C14:0) | 1-tetradecanoyl-sn-glycerol 3-phosphate + H+ + Myristoyl-ACP → 1,2-ditetradecanoyl-sn-glycerol 3-phosphate + ACP | cytosol | 2.3.1.51 | - | -
Phosphatidate phosphatase (n-C14:0) | 1,2-ditetradecanoyl-sn-glycerol 3-phosphate + H2O → 1,2-Diacyl-sn-glycerol ditetradecanoyl + Phosphate + H+ | cytosol | 3.1.3.4 | - | -
myristoyl-UDP-glucosyltransferase (monoglucosyl) | UDP-glucose + 1,2-Diacyl-sn-glycerol ditetradecanoyl → UDP + Monoglucosyl-1,2 dimyristoylglycerol | cytosol | - | - | -
myristoyl-UDP-glucosyltransferase (diglucosyl) | UDP-glucose + Monoglucosyl-1,2 dimyristoylglycerol → UDP + Diglucosyl-1,2 dimyristoylglycerol | cytosol | - | - | -
CDP-diacylglycerol synthetase (n-C14:0) | CTP + 1,2-ditetradecanoyl-sn-glycerol 3-phosphate → PPi + H+ + CDP-1,2-ditetradecanoylglycerol | cytosol | 2.7.7.41 | - | -
Phosphatidylglycerol synthase (n-C14:0) | CDP-1,2-ditetradecanoylglycerol + Glycerol-3-phosphate → Phosphatidylglycerophosphate ditetradecanoyl + CMP | cytosol | 2.7.8.5 | - | -
fad oxidation | FADH2 + Q → FAD + QH2 | cytosol | - | - | -
Nucleoside-Triphosphate Diphosphatase | H2O + dGTP → PPi + AMP + 2 H+ | cytosol | 3.6.1.19 | - | -
ribose 5-phosphate phosphatase | H2O + ribose-5-phosphate → Phosphate + D-Ribose | cytosol | - | - | -
L-Arginine,NADPH:oxygen oxidoreductase (nitric-oxide-forming) | NADPH + 3 O2 + 2 L-Arginine → 2 H2O + NADP + H+ + 2 Citrulline + 2 NO | cytosol | 1.14.13.39 | - | -
Nitrous-oxide:(acceptor) oxidoreductase (NO-forming) | Quinol + 2 NO → H2O + Chinone + Nitrous oxide | cytosol | 1.7.99.7 | - | -
acetyl-[acyl-carrier-protein]: malonateS-[acyl-carrier-protein]transferase | Malonate + H+ + Acetyl-ACP → Acetate + Malonyl-acyl-carrierprotein- | cytosol | 2.3.1.187 | - | -
diaminopimelate dehydrogenase | NADPH + NH3 + 2 H+ + tetrahydrodipicolinate → NADP + meso-2,6-Diaminopimelate | cytosol | - | - | -
rxn41564_c | Phosphate + Phosphoenolpyruvate + H+ → PPi + Pyruvate | cytosol | - | - | -
Oxidative Phosphorylation | NADH + 0.5 O2 + ADP + Phosphate + 2 H+ → 2 H2O + ATP + NAD | cytosol | - | - | -
rxn43627_c | H2O + NAD + 1-deoxy-D-xylulose5-phosphate → NADH + H+ + D-Ribulose5-phosphate | cytosol | - | - | -